1415775.6 (emmamglass/PATHGENN): Ascorbate and aldarate metabolism
Organism: Clostridium baratii str. Sullivan
3 reactions and 11 genes.
The model file names no subsystems; reactions are grouped by the subsystem or pathway that their identifiers have in BiGG, VMH, KEGG or MetaCyc, so a group may be only a fragment of its pathway.
The model names genes by KEGG entries, such as cbv:U729_1966. These are probably homologs, not this organism's own genes.

- L-Ascorbate + Protein N-pros-phosphohistidine ⇌ L-Ascorbate 6-phosphate + Protein histidine in the cytosol. rxn07486 (EC 2.7.1.69), encoded by cbv:U729_1966 or pih:UB51_09680 or cbv:U729_1965 or cbv:U729_1967 or cbv:U729_507 or cbv:U729_509 or cbv:U729_508 or bcir:C2I06_15950.
- H2O + L-Ascorbate 6-phosphate ⇌ 3-keto-L-gulonate-6-phosphate in the cytosol. L-ascorbate 6-phosphate lactonase (EC 3.1.1.-), encoded by cbv:U729_1964 or meku:HUW50_17530.
- Glucurone + 2 H2O + NAD ⇌ D-Glucarate + NADH + 3 H+ in the cytosol. D-Glucuronolactone:NAD+ oxidoreductase (EC 1.2.1.3), encoded by cbv:U729_1455.

Genes: cbv:U729_1966, pih:UB51_09680, cbv:U729_1965, cbv:U729_1967, cbv:U729_507, cbv:U729_509, cbv:U729_508, bcir:C2I06_15950, cbv:U729_1964, meku:HUW50_17530, cbv:U729_1455